One subsystem of 698952.3 (emmamglass/bacterialvaginosis_interactions), a genome-scale metabolic model of Gardnerella vaginalis 0288E: 8 reactions and 6 genes.
The model file names no subsystems; reactions are grouped by the subsystem or pathway that their identifiers have in BiGG, VMH, KEGG or MetaCyc, so a group may be only a fragment of its pathway.
The model names genes by KEGG entries, such as gvh:HMPREF9231_1087. These are probably homologs, not this organism's own genes.

1. Udp-N-Acetylmuramoyl-L-Alanyl-D-Glutamyl-L-Lysine:Alanyl-D-Alanine Ligase (Adp-Forming), EC 6.3.2.10
   UDP-N-acetylmuramoyl-L-alanyl-D-glutamyl-L-lysine + ATP + Ala-Ala <-> UDP-N-acetylmuramoyl-L-alanyl-D-glutamyl-L-lysyl-D-alanyl-D-alanine + ADP + Phosphate + H+  (cytosol)
   Genes: gvh:HMPREF9231_1087 or slac:SKTS_14590

2. Undecaprenyl-diphosphate phosphohydrolase, EC 3.6.1.27
   Bactoprenyl diphosphate + H2O -> Phosphate + 2 H+ + Undecaprenylphosphate  (cytosol)
   Genes: lje:BUE77_02575

3. Udpmurac(Oyl-L-Ala-D-Gamma-Glu-L-Lys-D-Ala-D-Ala):Undecaprenyl-Phosphate Phospho-N-Acetylmuramoyl-Pentapeptide-Transferase, EC 2.7.8.13
   UDPMurAc(oyl-L-Ala-D-gamma-Glu-L-Lys-D-Ala-D-Ala) + Undecaprenylphosphate <-> MurAc(oyl-L-Ala-D-gamma-Glu-L-Lys-D-Ala-D-Ala)-diphospho- undecaprenol + UMP  (cytosol)
   Genes: gvh:HMPREF9231_1086

4. Udp-N-Acetylmuramoyl-L-Alanyl-Gamma-D-Glutamyl-Meso-2,6-Diaminopimeloyl-D-Alanyl-D-Alanine:Undecaprenyl-Phosphate Phospho-N-Acetylmuramoyl-Pentapeptide-Transferase, EC 2.7.8.13
   UDP-N-acetylmuramoyl-L-alanyl-D-glutamyl-6-carboxy-L-lysyl-D-alanyl- D-alanine + Undecaprenylphosphate <-> UMP + Undecaprenyl-diphospho-N-acetylmuramoyl-L-alanyl-D-glutamyl-meso-2-6-diaminopimeloyl-D-alanyl-D-alanine  (cytosol)
   Genes: gvh:HMPREF9231_1086

5. Udp-N-Acetyl-D-Glucosamine:Undecaprenyl-Diphospho-N-Acetylmuramoyl-L-Alanyl-Gamma-D-Glutamyl-Meso-2,6-Diaminopimeloyl-D-Alanyl-D-Alanine 4-Beta-N-Acetylglucosaminlytransferase, EC 2.4.1.227
   Undecaprenyl-diphospho-N-acetylmuramoyl-L-alanyl-D-glutamyl-meso-2-6-diaminopimeloyl-D-alanyl-D-alanine + UDP-N-acetylglucosamine <-> Undecaprenyl-diphospho-N-acetylmuramoyl--N-acetylglucosamine-L-ala-D-glu-meso-2-6-diaminopimeloyl-D-ala-D-ala + UDP  (cytosol)
   Genes: gvh:HMPREF9231_1083 or lxy:O159_16300

6. Udp-N-Acetyl-D-Glucosamine:N-Acetyl-Alpha-D-Muramyl(Oyl-L-Ala-Gamma-D-Glu-L-Lys-D-Ala-D-Ala)-Diphosphoundecaprenol 4-Beta-N-Acetylglucosaminlytransferase, EC 2.4.1.227
   MurAc(oyl-L-Ala-D-gamma-Glu-L-Lys-D-Ala-D-Ala)-diphospho- undecaprenol + UDP-N-acetylglucosamine <-> Undecaprenyl-diphospho-N-acetylmuramoyl-(N-acetylglucosamine)-L-alanyl-gamma-D-glutamyl-L-lysyl-D-alanyl-D-alanine + UDP  (cytosol)
   Genes: gvh:HMPREF9231_1083 or lxy:O159_16300

7. UDP-N-acetylmuramoyl-L-alanyl-D-glutamate:L-lysine ligase, EC 6.3.2.7
   L-Lysine + ATP + UDP-N-acetylmuramoyl-L-alanyl-D-glutamate -> UDP-N-acetylmuramoyl-L-alanyl-gamma-D-glutamyl-L-lysine + ADP + Phosphate + H+  (cytosol)

8. UDP-N-acetylmuramoyl-L-alanyl-D-glutamyl-L-lysine:alanyl-D-alanine, EC 6.3.2.10
   ATP + Ala-Ala + UDP-N-acetylmuramoyl-L-alanyl-gamma-D-glutamyl-L-lysine -> UDPMurAc(oyl-L-Ala-D-gamma-Glu-L-Lys-D-Ala-D-Ala) + ADP + Phosphate + H+  (cytosol)

Subsystem: Peptidoglycan biosynthesis